Organism: Roseburia inulinivorans DSM 16841
Category: Metabolite Pathway / Metabolic
Propagated by homology from SMP0653543

Summary:
The metabolism of 1-Acyl-sn-glycero-3-phosphoethanolamine compounds represents a tightly coordinated sequence of biosynthetic and degradative processes that connect lipid metabolism with central carbon pathways such as glycolysis. The pathway typically begins with the formation of glycerol 3-phosphate, generated through the NADPH-dependent reduction of dihydroxyacetone phosphate (DHAP) by glycerol-3-phosphate dehydrogenase, linking the lipid pathway to glycolytic intermediates. This glycerol 3-phosphate then serves as a foundational scaffold for phospholipid biosynthesis. In the first acylation step, glycerol-3-phosphate acyltransferase transfers an acyl group from a corresponding acyl-CoA (such as lauroyl-, myristoyl-, or palmitoyl-CoA) to the sn-1 position, producing a lysophosphatidic acid (LysoPA) species. A second acyl chain, typically unsaturated, is added at the sn-2 position by 1-acylglycerol-3-phosphate O-acyltransferase, forming a fully acylated phosphatidic acid (PA). This PA is then activated by CDP-diglyceride synthetase using cytidine triphosphate (CTP) to yield CDP-diacylglycerol (CDP-DG), a key intermediate in the biosynthesis of phospholipids. Through the action of phosphatidylserine synthase, L-serine is incorporated to form phosphatidylserine (PS), which is subsequently decarboxylated by phosphatidylserine decarboxylase to produce phosphatidylethanolamine (PE). This PE can then undergo N-acylation of its ethanolamine headgroup, catalyzed by phospholipase A1, which transfers an additional acyl group (often saturated) from an acyl-CoA to form 1-Acyl-sn-glycero-3-phosphoethanolamine (N-acyl-PE). At this point, the N-acyl-PE molecule may function as a membrane-associated signaling or structural lipid. However, it can also be routed back into central metabolism. Glycerophosphoryl diester phosphodiesterase hydrolyzes the compound to yield 1-acyl-sn-glycerol 3-phosphate, ethanolamine, and a proton. The liberated ethanolamine is further catabolized by ethanolamine ammonia-lyase, which converts it into acetaldehyde and ammonia. Acetaldehyde is then oxidized by acetaldehyde dehydrogenase in the presence of NAD⁺ and Coenzyme A to form acetyl-CoA, a core metabolic intermediate that feeds directly into the TCA cycle or glycolysis via the acetyl-CoA.

Pathway: 2-Acyl-sn-glycero-3-phosphoglycerol (N-C18:1) metabolism (SMP0701076)